One subsystem of 565042.3 (emmamglass/ProbioticsAndWomensHealth), a genome-scale metabolic model of Bifidobacterium longum subsp. longum JCM 1217: 4 reactions and 4 genes.
The model file names no subsystems; reactions are grouped by the subsystem or pathway that their identifiers have in BiGG, VMH, KEGG or MetaCyc, so a group may be only a fragment of its pathway.
Identifiers like dga:DEGR_01000 are KEGG genes, often of other species, which seem to stand in for this genome's matching genes.

1. Biotin:CoA ligase (AMP-forming), EC 6.2.1.11, 6.3.4.10, 6.3.4.11
   BIOT + ATP => Biotinyl-5-AMP + PPi  (cytosol)
   Genes: dga:DEGR_01000 or blm:BLLJ_1734

2. Biotinyl-5'-AMP:apo-[carboxylase] ligase (AMP-forming), EC 6.3.4.10, 6.3.4.11, 6.3.4.15
   Apo-[carboxylase] + Biotinyl-5-AMP <=> Holo-[carboxylase] + AMP + 2 H+  (cytosol)
   Genes: dga:DEGR_01000 or blm:BLLJ_1734

3. S-Adenosyl-L-Methionine:Malonyl-Coa O-Methyltransferase, EC 2.1.1.197
   S-Adenosyl-L-methionine + Malonyl-CoA <=> Malonyl-CoA methyl ester + S-Adenosyl-homocysteine  (cytosol)
   Genes: xcc:XCC0383

4. Pimelyl-[Acyl-Carrier Protein] Methyl Ester Hydrolase, EC 3.1.1.85
   O-[S-(6-methoxycarbonylhexanoyl)pantetheine-4'-phosphoryl]-L-serine(1-) residue + H2O <=> 7-Hydroxy-7-oxoheptanoyl-[acyl-carrier protein] + Methanol  (cytosol)
   Genes: aii:E4K63_04325

Subsystem: Biotin metabolism